Transport in an organism or community that the file does not name (part 5 of 15)
Subsystem of iAM957_Regulated_two-cell_model (extrevaro/CYANICA), a genome-scale metabolic model of an organism or community that the file does not name. It holds 3155 reactions.
The model file names no subsystems; reactions are grouped by the subsystem or pathway that their identifiers have in BiGG, VMH, KEGG or MetaCyc, so a group may be only a fragment of its pathway.

825. Vegetative_SQD2_160
   Vegetative_h2o [cytosol] + Vegetative_12dgr160 [cytosol] + Vegetative_udpsq [cytosol] => Vegetative_h [cytosol] + Vegetative_udp [cytosol] + Vegetative_sqdg160 [cytosol] + Vegetative_Av_0090

826. Vegetative_GARFT_b
   Vegetative_h [cytosol] + Vegetative_thf [cytosol] + Vegetative_fgam [cytosol] => Vegetative_10fthf [cytosol] + Vegetative_gar [cytosol] + Vegetative_Av_0564

827. Vegetative_GARFT_f
   Vegetative_10fthf [cytosol] + Vegetative_gar [cytosol] => Vegetative_h [cytosol] + Vegetative_thf [cytosol] + Vegetative_fgam [cytosol] + Vegetative_Av_0564

828. Vegetative_GARFT_b
   Vegetative_h [cytosol] + Vegetative_thf [cytosol] + Vegetative_fgam [cytosol] => Vegetative_10fthf [cytosol] + Vegetative_gar [cytosol] + Vegetative_Av_3022

829. Vegetative_GARFT_f
   Vegetative_10fthf [cytosol] + Vegetative_gar [cytosol] => Vegetative_h [cytosol] + Vegetative_thf [cytosol] + Vegetative_fgam [cytosol] + Vegetative_Av_3022

830. Vegetative_GUAD
   Vegetative_h [cytosol] + Vegetative_h2o [cytosol] + Vegetative_gua [cytosol] => Vegetative_nh4 [cytosol] + Vegetative_xan [cytosol] + Vegetative_Av_1577

831. Vegetative_MCSNAHr_b
   Vegetative_nh4 [cytosol] + Vegetative_thym [cytosol] => Vegetative_h [cytosol] + Vegetative_h2o [cytosol] + Vegetative_5mcsn [cytosol] + Vegetative_Av_4937

832. Vegetative_MCSNAHr_f
   Vegetative_h [cytosol] + Vegetative_h2o [cytosol] + Vegetative_5mcsn [cytosol] => Vegetative_nh4 [cytosol] + Vegetative_thym [cytosol] + Vegetative_Av_4937

833. Vegetative_CYSDS_b
   Vegetative_pyr [cytosol] + Vegetative_nh4 [cytosol] + Vegetative_h2s [cytosol] => Vegetative_h2o [cytosol] + Vegetative_cys-L [cytosol] + Vegetative_Av_4155

834. Vegetative_CYSTRS
   Vegetative_atp [cytosol] + Vegetative_cys-L [cytosol] + Vegetative_trnacys [cytosol] => Vegetative_ppi [cytosol] + Vegetative_amp [cytosol] + Vegetative_cystrna [cytosol] + Vegetative_Av_3718

835. Vegetative_GLUCYS
   Vegetative_atp [cytosol] + Vegetative_glu-L [cytosol] + Vegetative_cys-L [cytosol] => Vegetative_adp [cytosol] + Vegetative_h [cytosol] + Vegetative_pi [cytosol] + Vegetative_glucys [cytosol] + Vegetative_Av_3193

836. Vegetative_GTHS
   Vegetative_atp [cytosol] + Vegetative_gly [cytosol] + Vegetative_glucys [cytosol] => Vegetative_adp [cytosol] + Vegetative_h [cytosol] + Vegetative_pi [cytosol] + Vegetative_gthrd [cytosol] + Vegetative_Av_1836

837. Vegetative_GUAD
   Vegetative_h [cytosol] + Vegetative_h2o [cytosol] + Vegetative_gua [cytosol] => Vegetative_nh4 [cytosol] + Vegetative_xan [cytosol] + Vegetative_Av_2029

838. Vegetative_CYSDS_b
   Vegetative_pyr [cytosol] + Vegetative_nh4 [cytosol] + Vegetative_h2s [cytosol] => Vegetative_h2o [cytosol] + Vegetative_cys-L [cytosol] + Vegetative_Av_4213

839. Vegetative_SQD2_161
   Vegetative_h2o [cytosol] + Vegetative_12dgr161 [cytosol] + Vegetative_udpsq [cytosol] => Vegetative_h [cytosol] + Vegetative_udp [cytosol] + Vegetative_sqdg161 [cytosol] + Vegetative_Av_0090

840. Vegetative_ADA
   Vegetative_h [cytosol] + Vegetative_h2o [cytosol] + Vegetative_adn [cytosol] => Vegetative_nh4 [cytosol] + Vegetative_ins [cytosol] + Vegetative_Av_1344

841. Vegetative_INSH
   Vegetative_h2o [cytosol] + Vegetative_ins [cytosol] => Vegetative_rib-D [cytosol] + Vegetative_hxan [cytosol] + Vegetative_Av_3071

842. Vegetative_INSH
   Vegetative_h2o [cytosol] + Vegetative_ins [cytosol] => Vegetative_rib-D [cytosol] + Vegetative_hxan [cytosol] + Vegetative_Av_3900

843. Vegetative_INSH
   Vegetative_h2o [cytosol] + Vegetative_ins [cytosol] => Vegetative_rib-D [cytosol] + Vegetative_hxan [cytosol] + Vegetative_Av_4938

844. Vegetative_PYDXO_f
   2 Vegetative_h2o [cytosol] + Vegetative_nh4 [cytosol] + 0.5 Vegetative_o2 [cytosol] + Vegetative_pydx [cytosol] => 2 Vegetative_h2o2 [cytosol] + Vegetative_pydam [cytosol] + Vegetative_Av_0557

845. Vegetative_PYDXO_b
   2 Vegetative_h2o2 [cytosol] + Vegetative_pydam [cytosol] => 2 Vegetative_h2o [cytosol] + Vegetative_nh4 [cytosol] + 0.5 Vegetative_o2 [cytosol] + Vegetative_pydx [cytosol] + Vegetative_Av_0557

846. Vegetative_SQD2_180
   Vegetative_h2o [cytosol] + Vegetative_12dgr180 [cytosol] + Vegetative_udpsq [cytosol] => Vegetative_h [cytosol] + Vegetative_udp [cytosol] + Vegetative_sqdg180 [cytosol] + Vegetative_Av_0090

847. Vegetative_DADA
   Vegetative_h [cytosol] + Vegetative_h2o [cytosol] + Vegetative_dad-2 [cytosol] => Vegetative_nh4 [cytosol] + Vegetative_din [cytosol] + Vegetative_Av_1344

848. Vegetative_NADS1
   Vegetative_atp [cytosol] + Vegetative_nh4 [cytosol] + Vegetative_dnad [cytosol] => Vegetative_h [cytosol] + Vegetative_nad [cytosol] + Vegetative_ppi [cytosol] + Vegetative_amp [cytosol] + Vegetative_Av_0417

849. Vegetative_UREA
   2 Vegetative_h [cytosol] + Vegetative_h2o [cytosol] + Vegetative_urea [cytosol] => Vegetative_co2 [cytosol] + 2 Vegetative_nh4 [cytosol] + Vegetative_Av_3621 + Vegetative_Av_3620 + Vegetative_Av_3618

850. Vegetative_OMPDC
   Vegetative_h [cytosol] + Vegetative_orot5p [cytosol] => Vegetative_co2 [cytosol] + Vegetative_ump [cytosol] + Vegetative_Av_0957

851. Vegetative_NTD2
   Vegetative_h2o [cytosol] + Vegetative_ump [cytosol] => Vegetative_pi [cytosol] + Vegetative_uri [cytosol] + Vegetative_Av_2116

852. Vegetative_NTD2
   Vegetative_h2o [cytosol] + Vegetative_ump [cytosol] => Vegetative_pi [cytosol] + Vegetative_uri [cytosol] + Vegetative_Av_3836

853. Vegetative_UMPK_f
   Vegetative_atp [cytosol] + Vegetative_ump [cytosol] => Vegetative_adp [cytosol] + Vegetative_udp [cytosol] + Vegetative_Av_0964

854. Vegetative_NDPK2_f
   Vegetative_atp [cytosol] + Vegetative_udp [cytosol] => Vegetative_adp [cytosol] + Vegetative_utp [cytosol] + Vegetative_Av_3424

855. Vegetative_NTPP8
   Vegetative_h2o [cytosol] + Vegetative_utp [cytosol] => Vegetative_h [cytosol] + Vegetative_ppi [cytosol] + Vegetative_ump [cytosol] + Vegetative_Av_2368

856. Vegetative_DCTPD
   Vegetative_h [cytosol] + Vegetative_h2o [cytosol] + Vegetative_dctp [cytosol] => Vegetative_nh4 [cytosol] + Vegetative_dutp [cytosol] + Vegetative_Av_2668

857. Vegetative_DCTPD2
   Vegetative_h [cytosol] + Vegetative_h2o [cytosol] + Vegetative_ctp [cytosol] => Vegetative_utp [cytosol] + Vegetative_nh4 [cytosol] + Vegetative_Av_2668

858. Vegetative_NTPP8
   Vegetative_h2o [cytosol] + Vegetative_utp [cytosol] => Vegetative_h [cytosol] + Vegetative_ppi [cytosol] + Vegetative_ump [cytosol] + Vegetative_Av_2914

859. Vegetative_CSND
   Vegetative_h [cytosol] + Vegetative_h2o [cytosol] + Vegetative_csn [cytosol] => Vegetative_nh4 [cytosol] + Vegetative_ura [cytosol] + Vegetative_Av_4937

860. Vegetative_UPPRT
   Vegetative_prpp [cytosol] + Vegetative_ura [cytosol] => Vegetative_ppi [cytosol] + Vegetative_ump [cytosol] + Vegetative_Av_3111

861. Vegetative_UMPK_f
   Vegetative_atp [cytosol] + Vegetative_ump [cytosol] => Vegetative_adp [cytosol] + Vegetative_udp [cytosol] + Vegetative_Av_0628

862. Vegetative_RNDR4
   Vegetative_udp [cytosol] + Vegetative_trdrd [cytosol] => Vegetative_h2o [cytosol] + Vegetative_trdox [cytosol] + Vegetative_dudp [cytosol] + Vegetative_Av_1670

863. Vegetative_NDPK6_f
   Vegetative_atp [cytosol] + Vegetative_dudp [cytosol] => Vegetative_adp [cytosol] + Vegetative_dutp [cytosol] + Vegetative_Av_3424

864. Vegetative_SQD2_181
   Vegetative_h2o [cytosol] + Vegetative_12dgr181 [cytosol] + Vegetative_udpsq [cytosol] => Vegetative_h [cytosol] + Vegetative_udp [cytosol] + Vegetative_sqdg181 [cytosol] + Vegetative_Av_0090

865. Vegetative_TRDR
   Vegetative_h [cytosol] + Vegetative_nadph [cytosol] + Vegetative_trdox [cytosol] => Vegetative_nadp [cytosol] + Vegetative_trdrd [cytosol] + Vegetative_Av_3376

866. Vegetative_PAPSR
   Vegetative_paps [cytosol] + Vegetative_trdrd [cytosol] => 2 Vegetative_h [cytosol] + Vegetative_so3 [cytosol] + Vegetative_pap [cytosol] + Vegetative_trdox [cytosol] + Vegetative_Av_3330

867. Vegetative_TRDR
   Vegetative_h [cytosol] + Vegetative_nadph [cytosol] + Vegetative_trdox [cytosol] => Vegetative_nadp [cytosol] + Vegetative_trdrd [cytosol] + Vegetative_Av_4637

868. Vegetative_RNDR3
   Vegetative_cdp [cytosol] + Vegetative_trdrd [cytosol] => Vegetative_h2o [cytosol] + Vegetative_trdox [cytosol] + Vegetative_dcdp [cytosol] + Vegetative_Av_1670

869. Vegetative_NDPK7_f
   Vegetative_atp [cytosol] + Vegetative_dcdp [cytosol] => Vegetative_adp [cytosol] + Vegetative_dctp [cytosol] + Vegetative_Av_3424

870. Vegetative_SQD2_182:9:12
   Vegetative_h2o [cytosol] + Vegetative_12dgr182:9:12 [cytosol] + Vegetative_udpsq [cytosol] => Vegetative_h [cytosol] + Vegetative_udp [cytosol] + Vegetative_sqdg182:9:12 [cytosol] + Vegetative_Av_0090

871. Vegetative_TMDS3
   Vegetative_h [cytosol] + Vegetative_nadph [cytosol] + Vegetative_mlthf [cytosol] + Vegetative_dump [cytosol] => Vegetative_nadp [cytosol] + Vegetative_thf [cytosol] + Vegetative_dtmp [cytosol] + Vegetative_Av_2917

872. Vegetative_NTD5
   Vegetative_h2o [cytosol] + Vegetative_dtmp [cytosol] => Vegetative_pi [cytosol] + Vegetative_thymd [cytosol] + Vegetative_Av_2116

873. Vegetative_NTD5
   Vegetative_h2o [cytosol] + Vegetative_dtmp [cytosol] => Vegetative_pi [cytosol] + Vegetative_thymd [cytosol] + Vegetative_Av_3836

874. Vegetative_THFGLUS_f
   Vegetative_atp [cytosol] + Vegetative_glu-L [cytosol] + Vegetative_thf [cytosol] => Vegetative_adp [cytosol] + Vegetative_h [cytosol] + Vegetative_pi [cytosol] + Vegetative_thfglu [cytosol] + Vegetative_Av_3683

875. Vegetative_SSALyr_b
   2 Vegetative_h [cytosol] + Vegetative_nadph [cytosol] + Vegetative_succ [cytosol] => Vegetative_h2o [cytosol] + Vegetative_nadp [cytosol] + Vegetative_sucsal [cytosol] + Vegetative_Av_3534

876. Vegetative_SQD2_183:9:12:15
   Vegetative_h2o [cytosol] + Vegetative_12dgr183:9:12:15 [cytosol] + Vegetative_udpsq [cytosol] => Vegetative_h [cytosol] + Vegetative_udp [cytosol] + Vegetative_sqdg183:9:12:15 [cytosol] + Vegetative_Av_0090

877. Vegetative_ASADi
   Vegetative_h [cytosol] + Vegetative_nadph [cytosol] + Vegetative_4pasp [cytosol] => Vegetative_pi [cytosol] + Vegetative_nadp [cytosol] + Vegetative_aspsa [cytosol] + Vegetative_Av_3606

878. Vegetative_LYSH
   Vegetative_h [cytosol] + Vegetative_nadph [cytosol] + Vegetative_o2 [cytosol] + Vegetative_lys-L [cytosol] => Vegetative_h2o [cytosol] + Vegetative_nadp [cytosol] + Vegetative_hylys [cytosol] + Vegetative_Av_2835

879. Vegetative_GPDDA1
   Vegetative_h2o [cytosol] + Vegetative_g3pc [cytosol] => Vegetative_h [cytosol] + Vegetative_glyc3p [cytosol] + Vegetative_chol [cytosol] + Vegetative_Av_3745

880. Vegetative_G3PAT161
   Vegetative_hdeACP [cytosol] + Vegetative_glyc3p [cytosol] => Vegetative_ACP [cytosol] + Vegetative_1hdec9eg3p [cytosol] + Vegetative_Av_2728

881. Vegetative_AGPAT161
   Vegetative_hdeACP [cytosol] + Vegetative_1hdec9eg3p [cytosol] => Vegetative_ACP [cytosol] + Vegetative_pa161 [cytosol] + Vegetative_Av_2141

882. Vegetative_AGPAT161
   Vegetative_hdeACP [cytosol] + Vegetative_1hdec9eg3p [cytosol] => Vegetative_ACP [cytosol] + Vegetative_pa161 [cytosol] + Vegetative_Av_2731

883. Vegetative_G3PAT161
   Vegetative_hdeACP [cytosol] + Vegetative_glyc3p [cytosol] => Vegetative_ACP [cytosol] + Vegetative_1hdec9eg3p [cytosol] + Vegetative_Av_2907

884. Vegetative_G3PAT181
   Vegetative_octeACP [cytosol] + Vegetative_glyc3p [cytosol] => Vegetative_ACP [cytosol] + Vegetative_1odec11eg3p [cytosol] + Vegetative_Av_2728

885. Vegetative_AGPAT181
   Vegetative_octeACP [cytosol] + Vegetative_1odec11eg3p [cytosol] => Vegetative_ACP [cytosol] + Vegetative_pa181 [cytosol] + Vegetative_Av_2141

886. Vegetative_AGPAT181
   Vegetative_octeACP [cytosol] + Vegetative_1odec11eg3p [cytosol] => Vegetative_ACP [cytosol] + Vegetative_pa181 [cytosol] + Vegetative_Av_2731

887. Vegetative_G3PAT181
   Vegetative_octeACP [cytosol] + Vegetative_glyc3p [cytosol] => Vegetative_ACP [cytosol] + Vegetative_1odec11eg3p [cytosol] + Vegetative_Av_2907

888. Vegetative_G3PAT181(9)
   Vegetative_glyc3p [cytosol] + Vegetative_octe(9)ACP [cytosol] => Vegetative_ACP [cytosol] + Vegetative_1odec9eg3p [cytosol] + Vegetative_Av_2728

889. Vegetative_G3PAT181(9)
   Vegetative_glyc3p [cytosol] + Vegetative_octe(9)ACP [cytosol] => Vegetative_ACP [cytosol] + Vegetative_1odec9eg3p [cytosol] + Vegetative_Av_2907

890. Vegetative_G3PAT182(9:12)
   Vegetative_glyc3p [cytosol] + Vegetative_octe(9:12)ACP [cytosol] => Vegetative_ACP [cytosol] + Vegetative_1odec912eg3p [cytosol] + Vegetative_Av_2728

891. Vegetative_AGPAT182(9:12)
   Vegetative_octe(9:12)ACP [cytosol] + Vegetative_1odec912eg3p [cytosol] => Vegetative_ACP [cytosol] + Vegetative_pa182:9:12 [cytosol] + Vegetative_Av_2141

892. Vegetative_AGPAT182(9:12)
   Vegetative_octe(9:12)ACP [cytosol] + Vegetative_1odec912eg3p [cytosol] => Vegetative_ACP [cytosol] + Vegetative_pa182:9:12 [cytosol] + Vegetative_Av_2731

893. Vegetative_G3PAT182(9:12)
   Vegetative_glyc3p [cytosol] + Vegetative_octe(9:12)ACP [cytosol] => Vegetative_ACP [cytosol] + Vegetative_1odec912eg3p [cytosol] + Vegetative_Av_2907

894. Vegetative_G3PAT183(9:12:15)
   Vegetative_glyc3p [cytosol] + Vegetative_octe(9:12:15)ACP [cytosol] => Vegetative_ACP [cytosol] + Vegetative_1odec91215eg3p [cytosol] + Vegetative_Av_2728

895. Vegetative_AGPAT183(9:12:15)
   Vegetative_octe(9:12)ACP [cytosol] + Vegetative_1odec91215eg3p [cytosol] => Vegetative_ACP [cytosol] + Vegetative_pa183:9:12:15 [cytosol] + Vegetative_Av_2141

896. Vegetative_AGPAT183(9:12:15)
   Vegetative_octe(9:12)ACP [cytosol] + Vegetative_1odec91215eg3p [cytosol] => Vegetative_ACP [cytosol] + Vegetative_pa183:9:12:15 [cytosol] + Vegetative_Av_2731

897. Vegetative_G3PAT183(9:12:15)
   Vegetative_glyc3p [cytosol] + Vegetative_octe(9:12:15)ACP [cytosol] => Vegetative_ACP [cytosol] + Vegetative_1odec91215eg3p [cytosol] + Vegetative_Av_2907

898. Vegetative_G5SD
   Vegetative_h [cytosol] + Vegetative_nadph [cytosol] + Vegetative_glu5p [cytosol] => Vegetative_pi [cytosol] + Vegetative_nadp [cytosol] + Vegetative_glu5sa [cytosol] + Vegetative_Av_0057

899. Vegetative_G5SD
   Vegetative_h [cytosol] + Vegetative_nadph [cytosol] + Vegetative_glu5p [cytosol] => Vegetative_pi [cytosol] + Vegetative_nadp [cytosol] + Vegetative_glu5sa [cytosol] + Vegetative_Av_1702

900. Vegetative_P5CR
   2 Vegetative_h [cytosol] + Vegetative_nadph [cytosol] + Vegetative_1pyr5c [cytosol] => Vegetative_nadp [cytosol] + Vegetative_pro-L [cytosol] + Vegetative_Av_1616

901. Vegetative_PROD2
   Vegetative_pro-L [cytosol] + Vegetative_fad [cytosol] => Vegetative_h [cytosol] + Vegetative_1pyr5c [cytosol] + Vegetative_fadh2 [cytosol] + Vegetative_Av_2942

902. Vegetative_P5CR
   2 Vegetative_h [cytosol] + Vegetative_nadph [cytosol] + Vegetative_1pyr5c [cytosol] => Vegetative_nadp [cytosol] + Vegetative_pro-L [cytosol] + Vegetative_Av_2901

903. Vegetative_PROTRS
   Vegetative_atp [cytosol] + Vegetative_pro-L [cytosol] + Vegetative_trnapro [cytosol] => Vegetative_ppi [cytosol] + Vegetative_amp [cytosol] + Vegetative_protrna [cytosol] + Vegetative_Av_2311

904. Vegetative_P5CRx
   2 Vegetative_h [cytosol] + Vegetative_nadh [cytosol] + Vegetative_1pyr5c [cytosol] => Vegetative_nad [cytosol] + Vegetative_pro-L [cytosol] + Vegetative_Av_1616

905. Vegetative_NABTNO
   Vegetative_h2o [cytosol] + Vegetative_nad [cytosol] + Vegetative_n4abutn [cytosol] => 2 Vegetative_h [cytosol] + Vegetative_nadh [cytosol] + Vegetative_4aabutn [cytosol] + Vegetative_Av_2258

906. Vegetative_P5CRx
   2 Vegetative_h [cytosol] + Vegetative_nadh [cytosol] + Vegetative_1pyr5c [cytosol] => Vegetative_nad [cytosol] + Vegetative_pro-L [cytosol] + Vegetative_Av_2901

907. Vegetative_ABUTD
   Vegetative_h2o [cytosol] + Vegetative_nad [cytosol] + Vegetative_4abutn [cytosol] => 2 Vegetative_h [cytosol] + Vegetative_nadh [cytosol] + Vegetative_4abut [cytosol] + Vegetative_Av_1554

908. Vegetative_HPROa
   2 Vegetative_h [cytosol] + Vegetative_nadh [cytosol] + Vegetative_1p3h5c [cytosol] => Vegetative_nad [cytosol] + Vegetative_4hpro-LT [cytosol] + Vegetative_Av_1616

909. Vegetative_ABUTD
   Vegetative_h2o [cytosol] + Vegetative_nad [cytosol] + Vegetative_4abutn [cytosol] => 2 Vegetative_h [cytosol] + Vegetative_nadh [cytosol] + Vegetative_4abut [cytosol] + Vegetative_Av_2258

910. Vegetative_HPROa
   2 Vegetative_h [cytosol] + Vegetative_nadh [cytosol] + Vegetative_1p3h5c [cytosol] => Vegetative_nad [cytosol] + Vegetative_4hpro-LT [cytosol] + Vegetative_Av_2901

911. Vegetative_HISTD
   Vegetative_h2o [cytosol] + 2 Vegetative_nad [cytosol] + Vegetative_histd [cytosol] => 3 Vegetative_h [cytosol] + 2 Vegetative_nadh [cytosol] + Vegetative_his-L [cytosol] + Vegetative_Av_0855

912. Vegetative_HPROb
   2 Vegetative_h [cytosol] + Vegetative_nadph [cytosol] + Vegetative_1p3h5c [cytosol] => Vegetative_nadp [cytosol] + Vegetative_4hpro-LT [cytosol] + Vegetative_Av_1616

913. Vegetative_HPROb
   2 Vegetative_h [cytosol] + Vegetative_nadph [cytosol] + Vegetative_1p3h5c [cytosol] => Vegetative_nadp [cytosol] + Vegetative_4hpro-LT [cytosol] + Vegetative_Av_2901

914. Vegetative_ARGDC
   Vegetative_h [cytosol] + Vegetative_arg-L [cytosol] => Vegetative_co2 [cytosol] + Vegetative_agm [cytosol] + Vegetative_Av_2157

915. Vegetative_AGMT
   Vegetative_h2o [cytosol] + Vegetative_agm [cytosol] => Vegetative_urea [cytosol] + Vegetative_ptrc [cytosol] + Vegetative_Av_0127

916. Vegetative_ARGDC
   Vegetative_h [cytosol] + Vegetative_arg-L [cytosol] => Vegetative_co2 [cytosol] + Vegetative_agm [cytosol] + Vegetative_Av_3423

917. Vegetative_34DHOXPEGOX_f
   Vegetative_h [cytosol] + Vegetative_nadh [cytosol] + Vegetative_34dhmald [cytosol] => Vegetative_nad [cytosol] + Vegetative_34dhoxpeg [cytosol] + Vegetative_Av_1089

918. Vegetative_34DHOXPEGOX_b
   Vegetative_nad [cytosol] + Vegetative_34dhoxpeg [cytosol] => Vegetative_h [cytosol] + Vegetative_nadh [cytosol] + Vegetative_34dhmald [cytosol] + Vegetative_Av_1089

919. Vegetative_34DHOXPEGOX_f
   Vegetative_h [cytosol] + Vegetative_nadh [cytosol] + Vegetative_34dhmald [cytosol] => Vegetative_nad [cytosol] + Vegetative_34dhoxpeg [cytosol] + Vegetative_Av_4482

920. Vegetative_34DHOXPEGOX_b
   Vegetative_nad [cytosol] + Vegetative_34dhoxpeg [cytosol] => Vegetative_h [cytosol] + Vegetative_nadh [cytosol] + Vegetative_34dhmald [cytosol] + Vegetative_Av_4482

921. Vegetative_34DHXMANDACOX
   Vegetative_h2o [cytosol] + Vegetative_nad [cytosol] + Vegetative_34dhmald [cytosol] => 2 Vegetative_h [cytosol] + Vegetative_nadh [cytosol] + Vegetative_34dhoxmand [cytosol] + Vegetative_Av_3615

922. Vegetative_CINNDO
   Vegetative_h [cytosol] + Vegetative_nadh [cytosol] + Vegetative_o2 [cytosol] + Vegetative_cinnm [cytosol] => Vegetative_nad [cytosol] + Vegetative_cenchddd [cytosol] + Vegetative_Av_2874

923. Vegetative_HISTD
   Vegetative_h2o [cytosol] + 2 Vegetative_nad [cytosol] + Vegetative_histd [cytosol] => 3 Vegetative_h [cytosol] + 2 Vegetative_nadh [cytosol] + Vegetative_his-L [cytosol] + Vegetative_Av_4204

924. Vegetative_CINNDO
   Vegetative_h [cytosol] + Vegetative_nadh [cytosol] + Vegetative_o2 [cytosol] + Vegetative_cinnm [cytosol] => Vegetative_nad [cytosol] + Vegetative_cenchddd [cytosol] + Vegetative_Av_3940

925. Vegetative_IMACTD
   Vegetative_h2o [cytosol] + Vegetative_nad [cytosol] + Vegetative_im4act [cytosol] => 2 Vegetative_h [cytosol] + Vegetative_nadh [cytosol] + Vegetative_im4ac [cytosol] + Vegetative_Av_1554

926. Vegetative_CINNDO
   Vegetative_h [cytosol] + Vegetative_nadh [cytosol] + Vegetative_o2 [cytosol] + Vegetative_cinnm [cytosol] => Vegetative_nad [cytosol] + Vegetative_cenchddd [cytosol] + Vegetative_Av_4258

927. Vegetative_IMACTD
   Vegetative_h2o [cytosol] + Vegetative_nad [cytosol] + Vegetative_im4act [cytosol] => 2 Vegetative_h [cytosol] + Vegetative_nadh [cytosol] + Vegetative_im4ac [cytosol] + Vegetative_Av_2258

928. Vegetative_PPPNDO
   Vegetative_h [cytosol] + Vegetative_nadh [cytosol] + Vegetative_o2 [cytosol] + Vegetative_pppn [cytosol] => Vegetative_nad [cytosol] + Vegetative_cechddd [cytosol] + Vegetative_Av_2874

929. Vegetative_34DHPLACOX
   Vegetative_h2o [cytosol] + Vegetative_nad [cytosol] + Vegetative_34dhpac [cytosol] => 2 Vegetative_h [cytosol] + Vegetative_nadh [cytosol] + Vegetative_34dhpha [cytosol] + Vegetative_Av_3615

930. Vegetative_PPPNDO
   Vegetative_h [cytosol] + Vegetative_nadh [cytosol] + Vegetative_o2 [cytosol] + Vegetative_pppn [cytosol] => Vegetative_nad [cytosol] + Vegetative_cechddd [cytosol] + Vegetative_Av_3940

931. Vegetative_3M4HDXPAC_f
   Vegetative_h2o [cytosol] + Vegetative_nad [cytosol] + Vegetative_3mox4hpac [cytosol] => 2 Vegetative_h [cytosol] + Vegetative_nadh [cytosol] + Vegetative_homoval [cytosol] + Vegetative_Av_3615

932. Vegetative_PPPNDO
   Vegetative_h [cytosol] + Vegetative_nadh [cytosol] + Vegetative_o2 [cytosol] + Vegetative_pppn [cytosol] => Vegetative_nad [cytosol] + Vegetative_cechddd [cytosol] + Vegetative_Av_4258

933. Vegetative_3MOX4HOXPGALDOX
   Vegetative_h2o [cytosol] + Vegetative_nad [cytosol] + Vegetative_3m4hpga [cytosol] => 2 Vegetative_h [cytosol] + Vegetative_nadh [cytosol] + Vegetative_3mox4hoxm [cytosol] + Vegetative_Av_3615

934. Vegetative_PACALDOR_b
   2 Vegetative_h [cytosol] + Vegetative_nadph [cytosol] + Vegetative_pac [cytosol] => Vegetative_h2o [cytosol] + Vegetative_nadp [cytosol] + Vegetative_pacald [cytosol] + Vegetative_Av_3615

935. Vegetative_GPDDA1
   Vegetative_h2o [cytosol] + Vegetative_g3pc [cytosol] => Vegetative_h [cytosol] + Vegetative_glyc3p [cytosol] + Vegetative_chol [cytosol] + Vegetative_Av_4727

936. Vegetative_3M4HDXPAC_b
   2 Vegetative_h [cytosol] + Vegetative_nadh [cytosol] + Vegetative_homoval [cytosol] => Vegetative_h2o [cytosol] + Vegetative_nad [cytosol] + Vegetative_3mox4hpac [cytosol] + Vegetative_Av_3615

937. Vegetative_GPDDA2
   Vegetative_h2o [cytosol] + Vegetative_g3pe [cytosol] => Vegetative_h [cytosol] + Vegetative_glyc3p [cytosol] + Vegetative_etha [cytosol] + Vegetative_Av_3745

938. Vegetative_5HOXINDACTOX_b
   2 Vegetative_h [cytosol] + Vegetative_nadh [cytosol] + Vegetative_5hoxindoa [cytosol] => Vegetative_h2o [cytosol] + Vegetative_nad [cytosol] + Vegetative_5hoxindact [cytosol] + Vegetative_Av_1554

939. Vegetative_5HOXINDACTOX_f
   Vegetative_h2o [cytosol] + Vegetative_nad [cytosol] + Vegetative_5hoxindact [cytosol] => 2 Vegetative_h [cytosol] + Vegetative_nadh [cytosol] + Vegetative_5hoxindoa [cytosol] + Vegetative_Av_1554

940. Vegetative_5HOXINDACTOX_b
   2 Vegetative_h [cytosol] + Vegetative_nadh [cytosol] + Vegetative_5hoxindoa [cytosol] => Vegetative_h2o [cytosol] + Vegetative_nad [cytosol] + Vegetative_5hoxindact [cytosol] + Vegetative_Av_2258

941. Vegetative_5HOXINDACTOX_f
   Vegetative_h2o [cytosol] + Vegetative_nad [cytosol] + Vegetative_5hoxindact [cytosol] => 2 Vegetative_h [cytosol] + Vegetative_nadh [cytosol] + Vegetative_5hoxindoa [cytosol] + Vegetative_Av_2258

942. Vegetative_MELATNOX
   Vegetative_h [cytosol] + Vegetative_nadph [cytosol] + Vegetative_o2 [cytosol] + Vegetative_melatn [cytosol] => Vegetative_h2o [cytosol] + Vegetative_nadp [cytosol] + Vegetative_6hoxmelatn [cytosol] + Vegetative_Av_1981

943. Vegetative_GPDDA2
   Vegetative_h2o [cytosol] + Vegetative_g3pe [cytosol] => Vegetative_h [cytosol] + Vegetative_glyc3p [cytosol] + Vegetative_etha [cytosol] + Vegetative_Av_4727

944. Vegetative_MELATNOX
   Vegetative_h [cytosol] + Vegetative_nadph [cytosol] + Vegetative_o2 [cytosol] + Vegetative_melatn [cytosol] => Vegetative_h2o [cytosol] + Vegetative_nadp [cytosol] + Vegetative_6hoxmelatn [cytosol] + Vegetative_Av_2103

945. Vegetative_ADPRDP
   Vegetative_h2o [cytosol] + Vegetative_adprib [cytosol] => 2 Vegetative_h [cytosol] + Vegetative_amp [cytosol] + Vegetative_r5p [cytosol] + Vegetative_Av_0948

946. Vegetative_MELATNOX
   Vegetative_h [cytosol] + Vegetative_nadph [cytosol] + Vegetative_o2 [cytosol] + Vegetative_melatn [cytosol] => Vegetative_h2o [cytosol] + Vegetative_nadp [cytosol] + Vegetative_6hoxmelatn [cytosol] + Vegetative_Av_3921

947. Vegetative_ADPRDP
   Vegetative_h2o [cytosol] + Vegetative_adprib [cytosol] => 2 Vegetative_h [cytosol] + Vegetative_amp [cytosol] + Vegetative_r5p [cytosol] + Vegetative_Av_1798

948. Vegetative_MELATNOX
   Vegetative_h [cytosol] + Vegetative_nadph [cytosol] + Vegetative_o2 [cytosol] + Vegetative_melatn [cytosol] => Vegetative_h2o [cytosol] + Vegetative_nadp [cytosol] + Vegetative_6hoxmelatn [cytosol] + Vegetative_Av_4063

949. Vegetative_GLUPRT
   Vegetative_h2o [cytosol] + Vegetative_prpp [cytosol] + Vegetative_gln-L [cytosol] => Vegetative_ppi [cytosol] + Vegetative_glu-L [cytosol] + Vegetative_pram [cytosol] + Vegetative_Av_3637

950. Vegetative_GLU5K
   Vegetative_atp [cytosol] + Vegetative_glu-L [cytosol] => Vegetative_adp [cytosol] + Vegetative_glu5p [cytosol] + Vegetative_Av_3807

951. Vegetative_HSTPT
   Vegetative_glu-L [cytosol] + Vegetative_imacp [cytosol] => Vegetative_akg [cytosol] + Vegetative_hisp [cytosol] + Vegetative_Av_2242

952. Vegetative_ORNTA
   Vegetative_akg [cytosol] + Vegetative_orn [cytosol] => Vegetative_glu-L [cytosol] + Vegetative_glu5sa [cytosol] + Vegetative_Av_B0165

953. Vegetative_HSTPT
   Vegetative_glu-L [cytosol] + Vegetative_imacp [cytosol] => Vegetative_akg [cytosol] + Vegetative_hisp [cytosol] + Vegetative_Av_4334

954. Vegetative_TYRTA_f
   Vegetative_akg [cytosol] + Vegetative_tyr-L [cytosol] => Vegetative_glu-L [cytosol] + Vegetative_34hpp [cytosol] + Vegetative_Av_2127

955. Vegetative_TYRTA_b
   Vegetative_glu-L [cytosol] + Vegetative_34hpp [cytosol] => Vegetative_akg [cytosol] + Vegetative_tyr-L [cytosol] + Vegetative_Av_2127

956. Vegetative_TYRTA_f
   Vegetative_akg [cytosol] + Vegetative_tyr-L [cytosol] => Vegetative_glu-L [cytosol] + Vegetative_34hpp [cytosol] + Vegetative_Av_2242

957. Vegetative_TYRTA_b
   Vegetative_glu-L [cytosol] + Vegetative_34hpp [cytosol] => Vegetative_akg [cytosol] + Vegetative_tyr-L [cytosol] + Vegetative_Av_2242

958. Vegetative_TYRTA_f
   Vegetative_akg [cytosol] + Vegetative_tyr-L [cytosol] => Vegetative_glu-L [cytosol] + Vegetative_34hpp [cytosol] + Vegetative_Av_4334

959. Vegetative_TYRTA_b
   Vegetative_glu-L [cytosol] + Vegetative_34hpp [cytosol] => Vegetative_akg [cytosol] + Vegetative_tyr-L [cytosol] + Vegetative_Av_4334

960. Vegetative_PHETA1_f
   Vegetative_akg [cytosol] + Vegetative_phe-L [cytosol] => Vegetative_glu-L [cytosol] + Vegetative_phpyr [cytosol] + Vegetative_Av_2127

961. Vegetative_PHETA1_b
   Vegetative_glu-L [cytosol] + Vegetative_phpyr [cytosol] => Vegetative_akg [cytosol] + Vegetative_phe-L [cytosol] + Vegetative_Av_2127

962. Vegetative_PHETA1_f
   Vegetative_akg [cytosol] + Vegetative_phe-L [cytosol] => Vegetative_glu-L [cytosol] + Vegetative_phpyr [cytosol] + Vegetative_Av_2242

963. Vegetative_PHETA1_b
   Vegetative_glu-L [cytosol] + Vegetative_phpyr [cytosol] => Vegetative_akg [cytosol] + Vegetative_phe-L [cytosol] + Vegetative_Av_2242

964. Vegetative_PHETA1_f
   Vegetative_akg [cytosol] + Vegetative_phe-L [cytosol] => Vegetative_glu-L [cytosol] + Vegetative_phpyr [cytosol] + Vegetative_Av_4334

965. Vegetative_PHETA1_b
   Vegetative_glu-L [cytosol] + Vegetative_phpyr [cytosol] => Vegetative_akg [cytosol] + Vegetative_phe-L [cytosol] + Vegetative_Av_4334

966. Vegetative_OHPBAT_b
   Vegetative_akg [cytosol] + Vegetative_phthr [cytosol] => Vegetative_glu-L [cytosol] + Vegetative_ohpb [cytosol] + Vegetative_Av_1171

967. Vegetative_GLUR_b
   Vegetative_glu-L [cytosol] => Vegetative_glu-D [cytosol] + Vegetative_Av_1467

968. Vegetative_GLUR_f
   Vegetative_glu-D [cytosol] => Vegetative_glu-L [cytosol] + Vegetative_Av_1467

969. Vegetative_OHPBAT_f
   Vegetative_glu-L [cytosol] + Vegetative_ohpb [cytosol] => Vegetative_akg [cytosol] + Vegetative_phthr [cytosol] + Vegetative_Av_1171

970. Vegetative_SEPHCHCS
   Vegetative_h [cytosol] + Vegetative_akg [cytosol] + Vegetative_ichor [cytosol] => Vegetative_co2 [cytosol] + Vegetative_2sephchc [cytosol] + Vegetative_Av_4706

971. Vegetative_SHCHCS3
   Vegetative_2sephchc [cytosol] => Vegetative_pyr [cytosol] + Vegetative_2shchc [cytosol] + Vegetative_Av_4319

972. Vegetative_SUCBZS
   Vegetative_2shchc [cytosol] => Vegetative_h2o [cytosol] + Vegetative_sucbz [cytosol] + Vegetative_Av_2635

973. Vegetative_IMPC_f
   Vegetative_h2o [cytosol] + Vegetative_imp [cytosol] => Vegetative_fprica [cytosol] + Vegetative_Av_3818

974. Vegetative_IMPC_b
   Vegetative_fprica [cytosol] => Vegetative_h2o [cytosol] + Vegetative_imp [cytosol] + Vegetative_Av_3818

975. Vegetative_GTPDPDP
   Vegetative_h2o [cytosol] + Vegetative_gdptp [cytosol] => Vegetative_h [cytosol] + Vegetative_pi [cytosol] + Vegetative_ppgpp [cytosol] + Vegetative_Av_3530

976. Vegetative_INDPYRD
   Vegetative_h [cytosol] + Vegetative_indpyr [cytosol] => Vegetative_co2 [cytosol] + Vegetative_id3acald [cytosol] + Vegetative_Av_4114

977. Vegetative_ALDD20x
   Vegetative_h2o [cytosol] + Vegetative_nad [cytosol] + Vegetative_id3acald [cytosol] => 2 Vegetative_h [cytosol] + Vegetative_nadh [cytosol] + Vegetative_ind3ac [cytosol] + Vegetative_Av_1554

978. Vegetative_IGPS
   Vegetative_h [cytosol] + Vegetative_2cpr5p [cytosol] => Vegetative_h2o [cytosol] + Vegetative_co2 [cytosol] + Vegetative_3ig3p [cytosol] + Vegetative_Av_1926

979. Vegetative_TRPS1
   Vegetative_ser-L [cytosol] + Vegetative_3ig3p [cytosol] => Vegetative_h2o [cytosol] + Vegetative_g3p [cytosol] + Vegetative_trp-L [cytosol] + Vegetative_Av_2082 + Vegetative_Av_1911

980. Vegetative_NTD9
   Vegetative_h2o [cytosol] + Vegetative_gmp [cytosol] => Vegetative_pi [cytosol] + Vegetative_gsn [cytosol] + Vegetative_Av_2116

981. Vegetative_GSNH
   Vegetative_h2o [cytosol] + Vegetative_gsn [cytosol] => Vegetative_rib-D [cytosol] + Vegetative_gua [cytosol] + Vegetative_Av_3071

982. Vegetative_ADPT3
   Vegetative_prpp [cytosol] + Vegetative_gua [cytosol] => Vegetative_ppi [cytosol] + Vegetative_gmp [cytosol] + Vegetative_Av_2470

983. Vegetative_NTD9
   Vegetative_h2o [cytosol] + Vegetative_gmp [cytosol] => Vegetative_pi [cytosol] + Vegetative_gsn [cytosol] + Vegetative_Av_3836

984. Vegetative_GSNH
   Vegetative_h2o [cytosol] + Vegetative_gsn [cytosol] => Vegetative_rib-D [cytosol] + Vegetative_gua [cytosol] + Vegetative_Av_3900

985. Vegetative_GSNH
   Vegetative_h2o [cytosol] + Vegetative_gsn [cytosol] => Vegetative_rib-D [cytosol] + Vegetative_gua [cytosol] + Vegetative_Av_4938

986. Vegetative_NTD8
   Vegetative_h2o [cytosol] + Vegetative_dgmp [cytosol] => Vegetative_pi [cytosol] + Vegetative_dgsn [cytosol] + Vegetative_Av_3836

987. Vegetative_NTD10
   Vegetative_h2o [cytosol] + Vegetative_xmp [cytosol] => Vegetative_pi [cytosol] + Vegetative_xtsn [cytosol] + Vegetative_Av_2116

988. Vegetative_XTSNH
   Vegetative_h2o [cytosol] + Vegetative_xtsn [cytosol] => Vegetative_rib-D [cytosol] + Vegetative_xan [cytosol] + Vegetative_Av_3071

989. Vegetative_XTSNH
   Vegetative_h2o [cytosol] + Vegetative_xtsn [cytosol] => Vegetative_rib-D [cytosol] + Vegetative_xan [cytosol] + Vegetative_Av_3900

990. Vegetative_XTSNH
   Vegetative_h2o [cytosol] + Vegetative_xtsn [cytosol] => Vegetative_rib-D [cytosol] + Vegetative_xan [cytosol] + Vegetative_Av_4938

991. Vegetative_NTD10
   Vegetative_h2o [cytosol] + Vegetative_xmp [cytosol] => Vegetative_pi [cytosol] + Vegetative_xtsn [cytosol] + Vegetative_Av_3836

992. Vegetative_NTD11
   Vegetative_h2o [cytosol] + Vegetative_imp [cytosol] => Vegetative_pi [cytosol] + Vegetative_ins [cytosol] + Vegetative_Av_2116

993. Vegetative_NTD11
   Vegetative_h2o [cytosol] + Vegetative_imp [cytosol] => Vegetative_pi [cytosol] + Vegetative_ins [cytosol] + Vegetative_Av_3836

994. Vegetative_NTD6
   Vegetative_h2o [cytosol] + Vegetative_damp [cytosol] => Vegetative_pi [cytosol] + Vegetative_dad-2 [cytosol] + Vegetative_Av_2116

995. Vegetative_NTD6
   Vegetative_h2o [cytosol] + Vegetative_damp [cytosol] => Vegetative_pi [cytosol] + Vegetative_dad-2 [cytosol] + Vegetative_Av_3836

996. Vegetative_NTD1
   Vegetative_h2o [cytosol] + Vegetative_dump [cytosol] => Vegetative_pi [cytosol] + Vegetative_duri [cytosol] + Vegetative_Av_2116

997. Vegetative_NTD1
   Vegetative_h2o [cytosol] + Vegetative_dump [cytosol] => Vegetative_pi [cytosol] + Vegetative_duri [cytosol] + Vegetative_Av_3836

998. Vegetative_NTD3
   Vegetative_h2o [cytosol] + Vegetative_dcmp [cytosol] => Vegetative_pi [cytosol] + Vegetative_dcyt [cytosol] + Vegetative_Av_2116

999. Vegetative_NTD3
   Vegetative_h2o [cytosol] + Vegetative_dcmp [cytosol] => Vegetative_pi [cytosol] + Vegetative_dcyt [cytosol] + Vegetative_Av_3836

1000. Vegetative_ADNUC
   Vegetative_h2o [cytosol] + Vegetative_adn [cytosol] => Vegetative_rib-D [cytosol] + Vegetative_ade [cytosol] + Vegetative_Av_4938

1001. Vegetative_NTPP2
   Vegetative_h2o [cytosol] + Vegetative_gtp [cytosol] => Vegetative_h [cytosol] + Vegetative_ppi [cytosol] + Vegetative_gmp [cytosol] + Vegetative_Av_2368

1002. Vegetative_IGPS
   Vegetative_h [cytosol] + Vegetative_2cpr5p [cytosol] => Vegetative_h2o [cytosol] + Vegetative_co2 [cytosol] + Vegetative_3ig3p [cytosol] + Vegetative_Av_4892

1003. Vegetative_TRPS3
   Vegetative_3ig3p [cytosol] => Vegetative_g3p [cytosol] + Vegetative_indole [cytosol] + Vegetative_Av_2082 + Vegetative_Av_1911

1004. Vegetative_TRPS2
   Vegetative_ser-L [cytosol] + Vegetative_indole [cytosol] => Vegetative_h2o [cytosol] + Vegetative_trp-L [cytosol] + Vegetative_Av_2082 + Vegetative_Av_1911

1005. Vegetative_NTPP2
   Vegetative_h2o [cytosol] + Vegetative_gtp [cytosol] => Vegetative_h [cytosol] + Vegetative_ppi [cytosol] + Vegetative_gmp [cytosol] + Vegetative_Av_2914

1006. Vegetative_PPNDH
   Vegetative_h [cytosol] + Vegetative_pphn [cytosol] => Vegetative_h2o [cytosol] + Vegetative_co2 [cytosol] + Vegetative_phpyr [cytosol] + Vegetative_Av_1284

1007. Vegetative_NTPP1
   Vegetative_h2o [cytosol] + Vegetative_dgtp [cytosol] => Vegetative_h [cytosol] + Vegetative_ppi [cytosol] + Vegetative_dgmp [cytosol] + Vegetative_Av_2914

1008. Vegetative_ASP1DC
   Vegetative_h [cytosol] + Vegetative_asp-L [cytosol] => Vegetative_co2 [cytosol] + Vegetative_ala-B [cytosol] + Vegetative_Av_3547

1009. Vegetative_PANTS
   Vegetative_atp [cytosol] + Vegetative_ala-B [cytosol] + Vegetative_pant-R [cytosol] => Vegetative_h [cytosol] + Vegetative_ppi [cytosol] + Vegetative_amp [cytosol] + Vegetative_pnto-R [cytosol] + Vegetative_Av_0964

1010. Vegetative_TMPPP
   Vegetative_h [cytosol] + Vegetative_2mahmp [cytosol] + Vegetative_4mpetz [cytosol] => Vegetative_ppi [cytosol] + Vegetative_thmmp [cytosol] + Vegetative_Av_5047

1011. Vegetative_TMPK
   Vegetative_atp [cytosol] + Vegetative_thmmp [cytosol] => Vegetative_adp [cytosol] + Vegetative_thmpp [cytosol] + Vegetative_Av_2317

1012. Vegetative_DHPPDA
   Vegetative_h [cytosol] + Vegetative_h2o [cytosol] + Vegetative_25drapp [cytosol] => Vegetative_nh4 [cytosol] + Vegetative_5apru [cytosol] + Vegetative_Av_1457

1013. Vegetative_APRAUR
   Vegetative_h [cytosol] + Vegetative_nadph [cytosol] + Vegetative_5apru [cytosol] => Vegetative_nadp [cytosol] + Vegetative_5aprbu [cytosol] + Vegetative_Av_1457

1014. Vegetative_APRAUR
   Vegetative_h [cytosol] + Vegetative_nadph [cytosol] + Vegetative_5apru [cytosol] => Vegetative_nadp [cytosol] + Vegetative_5aprbu [cytosol] + Vegetative_Av_0803

1015. Vegetative_FMNAT
   Vegetative_atp [cytosol] + Vegetative_h [cytosol] + Vegetative_fmn [cytosol] => Vegetative_ppi [cytosol] + Vegetative_fad [cytosol] + Vegetative_Av_2118

1016. Vegetative_FMNRy
   Vegetative_h [cytosol] + Vegetative_nadph [cytosol] + Vegetative_fmn [cytosol] => Vegetative_nadp [cytosol] + Vegetative_fmnh2 [cytosol] + Vegetative_Av_1214

1017. Vegetative_FMNRy
   Vegetative_h [cytosol] + Vegetative_nadph [cytosol] + Vegetative_fmn [cytosol] => Vegetative_nadp [cytosol] + Vegetative_fmnh2 [cytosol] + Vegetative_Av_2443

1018. Vegetative_PYDXOR_f
   Vegetative_h [cytosol] + Vegetative_nadph [cytosol] + Vegetative_pydx [cytosol] => Vegetative_nadp [cytosol] + Vegetative_pydxn [cytosol] + Vegetative_Av_0134

1019. Vegetative_PYDXNO_f
   Vegetative_o2 [cytosol] + Vegetative_pydxn [cytosol] => Vegetative_h2o2 [cytosol] + Vegetative_pydx [cytosol] + Vegetative_Av_0557

1020. Vegetative_PDX5PO_b
   Vegetative_h2o2 [cytosol] + Vegetative_pydx5p [cytosol] => Vegetative_o2 [cytosol] + Vegetative_pdx5p [cytosol] + Vegetative_Av_0557

1021. Vegetative_ASOORD
   Vegetative_h2o [cytosol] + Vegetative_o2 [cytosol] + Vegetative_asp-L [cytosol] => Vegetative_oaa [cytosol] + Vegetative_nh4 [cytosol] + Vegetative_h2o2 [cytosol] + Vegetative_Av_0636

1022. Vegetative_AACTOOR
   Vegetative_h2o [cytosol] + Vegetative_o2 [cytosol] + Vegetative_aact [cytosol] => Vegetative_nh4 [cytosol] + Vegetative_mthgxl [cytosol] + Vegetative_h2o2 [cytosol] + Vegetative_Av_3451

1023. Vegetative_34HPPOR
   Vegetative_o2 [cytosol] + Vegetative_34hpp [cytosol] => Vegetative_co2 [cytosol] + Vegetative_hgentis [cytosol] + Vegetative_Av_4666

1024. Vegetative_HGPHT
   Vegetative_h [cytosol] + Vegetative_hgentis [cytosol] + Vegetative_phdp [cytosol] => Vegetative_co2 [cytosol] + Vegetative_ppi [cytosol] + Vegetative_2m6phol [cytosol] + Vegetative_Av_3472

1025. Vegetative_MPBQ_f
   Vegetative_amet [cytosol] + Vegetative_2m6phol [cytosol] => Vegetative_h [cytosol] + Vegetative_ahcys [cytosol] + Vegetative_23dmphol [cytosol] + Vegetative_Av_1078